# Cardiolipin Biosynthesis CL(i-12:0/i-19:0/i-15:0/a-15:0) (SMP0053488, PW054396)

Organism: Homo sapiens
Category: Disease

## Description
Cardiolipin (CL) is an important component of the inner mitochondrial membrane where it constitutes about 20% of the total lipid composition. It is essential for the optimal function of numerous enzymes that are involved in mitochondrial energy metabolism. (Wikipedia) Cardiolipin biosynthesis occurs mainly in the mitochondria, but there also exists an alternative synthesis route for CDP-diacylglycerol that takes place in the endoplasmic reticulum. This second route may supplement this pathway. All membrane-localized enzymes are coloured dark green in the image. First, dihydroxyacetone phosphate (or glycerone phosphate) from glycolysis is used by the cytosolic enzyme glycerol-3-phosphate dehydrogenase [NAD(+)] to synthesize sn-glycerol 3-phosphate. Second, the mitochondrial outer membrane enzyme glycerol-3-phosphate acyltransferase esterifies an acyl-group to the sn-1 position of sn-glycerol 3-phosphate to form 1-acyl-sn-glycerol 3-phosphate (lysophosphatidic acid or LPA). Third, the enzyme 1-acyl-sn-glycerol-3-phosphate acyltransferase converts LPA into phosphatidic acid (PA or 1,2-diacyl-sn-glycerol 3-phosphate) by esterifying an acyl-group to the sn-2 position of the glycerol backbone. PA is then transferred to the inner mitochondrial membrane to continue cardiolipin synthesis. Fourth, magnesium-dependent phosphatidate cytidylyltransferase catalyzes the conversion of PA into CDP-diacylglycerol. Fifth, CDP-diacylglycerol--glycerol-3-phosphate 3-phosphatidyltransferase synthesizes phosphatidylglycerophosphate (PGP). Sixth, phosphatidylglycerophosphatase and protein-tyrosine phosphatase dephosphorylates PGP to form phosphatidylglycerol (PG). Last, cardiolipin synthase catalyzes the synthesis of cardiolipin by transferring a phosphatidyl group from a second CDP-diacylglycerol to PG. It requires a divalent metal cation cofactor. Newly synthesized cardiolipins undergo remodeling, a process carried out by the enzyme tafazzin. A mutated tafazzin gene disrupts this post-synthetic remodeling and causes Barth syndrome (BTHS), an X-linked human disease (PMID: 16973164). BTHS patients seem to lack acyl specificity and consequently, many potential cardiolipin species can exist (PMID: 16226238).

## Proteins
Phosphatidate cytidylyltransferase 2 (CDS2, O95674); Cardiolipin synthase (CRLS1, Q9UJA2); CDP-diacylglycerol--glycerol-3-phosphate 3-phosphatidyltransferase, mitochondrial (PGS1, Q32NB8); Glycerol-3-phosphate acyltransferase 1, mitochondrial (GPAM, Q9HCL2); Glycerol-3-phosphate dehydrogenase [NAD(+)], cytoplasmic (GPD1, P21695); Phosphatidylglycerophosphatase and protein-tyrosine phosphatase 1 (PTPMT1, Q8WUK0); 1-acyl-sn-glycerol-3-phosphate acyltransferase epsilon (AGPAT5, Q9NUQ2)

## Metabolites
CDP-DG(i-12:0/i-19:0); CDP-DG(i-15:0/a-15:0); CL(i-12:0/i-19:0/i-15:0/a-15:0); Coenzyme A; Cytidine monophosphate; Cytidine triphosphate; Dihydroxyacetone phosphate; Glycerol 3-phosphate; Hydrogen Ion; Isododecanoyl-CoA; Isononadecanoyl-CoA; LPA(i-12:0/0:0); NAD; NADH; PA(i-12:0/i-19:0); PG(i-12:0/i-19:0); PGP(i-12:0/i-19:0); Phosphate; Pyrophosphate; Water

## Steps
1. NADH + Dihydroxyacetone phosphate + Hydrogen Ion => NAD + Glycerol 3-phosphate; catalysed by Glycerol-3-phosphate dehydrogenase [NAD(+)], cytoplasmic (GPD1)
2. Isododecanoyl-CoA + Glycerol 3-phosphate => Coenzyme A + LPA(i-12:0/0:0); catalysed by Glycerol-3-phosphate acyltransferase 1, mitochondrial (GPAM)
3. LPA(i-12:0/0:0) + Isononadecanoyl-CoA => Coenzyme A + PA(i-12:0/i-19:0); catalysed by 1-acyl-sn-glycerol-3-phosphate acyltransferase epsilon (AGPAT5)
4. Cytidine triphosphate + PA(i-12:0/i-19:0) => CDP-DG(i-12:0/i-19:0) + Pyrophosphate; catalysed by Phosphatidate cytidylyltransferase 2 (CDS2); EC 2.7.7.41
5. CDP-DG(i-12:0/i-19:0) + Glycerol 3-phosphate => Cytidine monophosphate + PGP(i-12:0/i-19:0); catalysed by CDP-diacylglycerol--glycerol-3-phosphate 3-phosphatidyltransferase, mitochondrial (PGS1); EC 2.7.8.5
6. Water + PGP(i-12:0/i-19:0) => PG(i-12:0/i-19:0) + Phosphate; catalysed by Phosphatidylglycerophosphatase and protein-tyrosine phosphatase 1 (PTPMT1)
7. CDP-DG(i-15:0/a-15:0) + PG(i-12:0/i-19:0) => Cytidine monophosphate + CL(i-12:0/i-19:0/i-15:0/a-15:0); catalysed by Cardiolipin synthase (CRLS1)

## Linked pathways
Glycolysis via Dihydroxyacetone phosphate

## References
PMID 16678169, PMID 21173190, PMID 22409430, PMID 18238778, PMID 16460752, PMID 24549054, PMID 7772607, PMID 14702039, PMID 17974005